CONCOCT_32 (gzampieri/syntrophy): Cysteine and methionine metabolism
Organism: an organism or community that the file does not name
7 reactions and 4 genes.
The model file names no subsystems; reactions are grouped by the subsystem or pathway that their identifiers have in BiGG, VMH, KEGG or MetaCyc, so a group may be only a fragment of its pathway.

1. ATP:L-methionine S-adenosyltransferase (rxn00126_c0), EC 2.5.1.6, 2.4.2.13
   H2O + ATP + L-Methionine => H+ + Phosphate + PPi + S-Adenosyl-L-methionine  (cytosol)
   Genes: CONCOCT_32__contig91_141
   KEGG R00177; MetaNetX MNXR101407

2. L-Serine hydro-lyase (deaminating) (rxn00426_c0), EC 4.3.1.17, 4.2.1.13
   L-Serine <=> H2O + Dehydroalanine  (cytosol)
   Genes: CONCOCT_32__contig1515_419
   KEGG R00590; MetaNetX MNXR104344

3. L-cysteine,glutathione:NADP+ oxidoreductase (disulfide-forming) (rxn05910_c0), EC 1.8.1.9, 1.6.4.5
   NADPH + S-Glutathionyl-L-cysteine => GSH + NADP + L-Cysteine  (cytosol)
   Genes: CONCOCT_32__contig1515_737
   KEGG R00900; MetaNetX MNXR106738

4. S-Adenosyl-L-homocysteine hydrolase (rxn00141_c0), EC 3.3.1.1
   H2O + S-Adenosyl-homocysteine <=> Adenosine + Homocysteine  (cytosol)
   KEGG R00192; MetaNetX MNXR95492

5. acetyl-CoA:L-serine O-acetyltransferase (rxn00423_c0), EC 2.3.1.30
   Acetyl-CoA + L-Serine => CoA + O-Acetyl-L-serine  (cytosol)
   KEGG R00586; MetaNetX MNXR104275

6. O3-acetyl-L-serine:hydrogen-sulfide 2-amino-2-carboxyethyltransferase (rxn00649_c0), EC 2.5.1.47
   H2S + O-Acetyl-L-serine => Acetate + L-Cysteine  (cytosol)
   Genes: CONCOCT_32__contig1515_367
   KEGG R00897; MetaNetX MNXR97007

7. O3-Acetyl-L-serine acetate-lyase (adding hydrogen sulfide) (rxn02246_c0), EC 2.5.1.47
   O-Acetyl-L-serine + H2S2O3 <=> H+ + Acetate + S-sulfocysteine  (cytosol)
   Genes: CONCOCT_32__contig1515_367
   KEGG R03132; MetaNetX MNXR95415